One subsystem of no_parentheses (marichards/methanococcus), a genome-scale metabolic model of an organism or community that the file does not name: 7 reactions.

1. O-succinylbenzoate-CoA synthase, EC 4.2.1.-, 4.2.1.113
   H2O + Succinylbenzoate ⇌ SHCHC  (cytoplasm)

2. O-Succinylbenzoate:CoA ligase (AMP-forming), EC 6.2.1.26
   H + CoA + ATP + Succinylbenzoate ⇌ PPi + AMP + Succinylbenzoyl-CoA  (cytoplasm)

3. rxn05024, EC 4.1.3.36
   H + Succinylbenzoyl-CoA → H2O + 1_4-Dihydroxy-2-naphthoyl-CoA  (cytoplasm)

4. Chorismate hydroxymutase, EC 5.4.4.2, 5.4.99.6
   Chorismate ⇌ Isochorismate  (cytoplasm)

5. 2-succinyl-5-enolpyruvyl-6-hydroxy-3-cyclohexene-1-carboxylate, EC 2.2.1.9
   H + 2-Oxoglutarate + Isochorismate → CO2 + 2-Succinyl-5-enolpyruvyl-6-hydroxy-3-cyclohexene-1-carboxylate  (cytoplasm)

6. 2-succinyl-6-hydroxy-2,4-cyclohexadiene-1-carboxylate synthase, EC 4.2.99.20
   2-Succinyl-5-enolpyruvyl-6-hydroxy-3-cyclohexene-1-carboxylate → Pyruvate + SHCHC  (cytoplasm)

7. O-Succinylbenzoyl-CoA 1,4-dihydroxy-2-naphthoate-lyase, EC 4.1.3.36
   CoA + 1-4-Dihydroxy-2-naphthoate → Succinylbenzoyl-CoA  (cytoplasm)

Subsystem: Menaquinone and Phylloquinone Biosynthesis